Cyanoamino acid metabolism in Staphylococcus aureus (strain Newman)
Subsystem of Path2Models BMID000000141319, a genome-scale metabolic model of Staphylococcus aureus (strain Newman). It holds 5 reactions and 4 genes.
The model assigns no subsystems; reactions are grouped by the KEGG pathway of their KEGG reaction, so a group may be only a fragment of its pathway. Arrows are two-way because the pipeline did not curate directions.

1. 5,10-Methylenetetrahydrofolate:glycine hydroxymethyltransferase, EC 2.1.2.1
   (6R)-5,10-methylenetetrahydrofolate + H2O + glycine <-> L-serine + (6S)-5,6,7,8-tetrahydrofolate  (intracellular)
   Genes: NWMN_2017 or NWMN_1441

2. (5-Glutamyl)-peptide:amino-acid 5-glutamyltransferase, EC 2.3.2.2
   H2O + gamma-Glutamyl-beta-cyanoalanine <-> H(+) + 3-cyano-L-alaninate + L-glutamate  (intracellular)
   Genes: NWMN_0147

3. gamma-Glutamyl-beta-aminopropiononitrile amidohydrolase, EC 2.3.2.2
   H2O + gamma-glutamyl-beta-aminopropiononitrile <-> β-aminopropionitrile + L-glutamate  (intracellular)
   Genes: NWMN_0147

4. L-Asparagine amidohydrolase, EC 3.5.1.1, 3.5.1.38, 3.5.5.4
   NH4(+) + L-aspartate(1-) <-> L-asparagine zwitterion + H2O  (intracellular)
   Genes: NWMN_1387

5. L-aspartate:ammonia ligase (AMP-forming), EC 6.3.1.1, 6.3.5.4
   H(+) + diphosphate(3-) + AMP + L-asparagine zwitterion <-> NH4(+) + ATP + L-aspartate(1-)  (intracellular)
   Genes: NWMN_1387

Genes: NWMN_1387, NWMN_2017, NWMN_1441, NWMN_0147